One subsystem of AGORA 1.03 Lactobacillus ultunensis DSM 16047, a genome-scale metabolic model of Lactobacillus ultunensis DSM 16047: 5 reactions and 2 genes.

1. Isoleucine Transaminase, EC 2.6.1.42
   2-Oxoglutarate + L-isoleucine ⇌ 3-methyl-2-oxopentanoate + L-glutamate(1-)  (cytosol)
   Genes: 525365.3.peg.77

2. Leucine Transaminase, EC 2.6.1.42, 2.6.1.6, 2.6.1.67
   2-Oxoglutarate + L-leucine ⇌ 4-methyl-2-oxopentanoate + L-glutamate(1-)  (cytosol)
   Genes: 525365.3.peg.77

3. Valine Transaminase, EC 2.6.1.42, 2.6.1.6
   2-Oxoglutarate + L-valine ⇌ 3-methyl-2-oxobutanoate + L-glutamate(1-)  (cytosol)
   Genes: 525365.3.peg.77

4. 2-Methylacetyl-CoA thiolase, EC 2.3.1.16, 2.3.1.9
   2-methylacetoacetyl-CoA(4-) + CoA → Acetyl-CoA + Propanoyl-CoA  (cytosol)
   Genes: 525365.3.peg.681

5. 2-Oxo-4-methyl-3-carboxypentanoate decarboxylation, EC 1.1.1.85
   3-Carboxy-4-methyl-2-oxopentanoate + H+ → 4-methyl-2-oxopentanoate + CO2  (cytosol)

Subsystem: Valine, leucine, and isoleucine metabolism